Generated by homology with MetaCyc database (JunGeng/Microbiota-D3): D-galactose degradation V (Leloir pathway)
Organism: Streptococcus gallolyticus subsp. gallolyticus DSM 16831
4 reactions and 5 genes.

1. mutarotase;galactose-1-epimerase;Aldose 1-epimerase;aldose-1-epimerase (ALDOSE1EPIM-RXN), EC 5.1.3.3
   beta-D-galactopyranose <-> alpha-D-galactopyranose  (system)
   Genes: WP_077495961.1

2. galactokinase (GALACTOKIN-RXN), EC 2.7.1.6
   alpha-D-galactopyranose + ATP <-> ADP + alpha-D-galactose 1-phosphate + H+  (system)
   Genes: WP_074658407.1

3. UDP-glucose 4-epimerase;UDP-galactose 4-epimerase;UDP-D-glucose/UDP-D-galactose 4-epimerase;UDP-glucose-4-epimerase (UDPGLUCEPIM-RXN), EC 5.1.3.2
   UDP-alpha-D-glucose <-> UDP-alpha-D-galactose  (system)
   Genes: galE [WP_009853336.1] or WP_012961719.1

4. phosphoglucomutase;alpha-phosphoglucomutase (PHOSPHOGLUCMUT-RXN), EC 5.4.2.2
   alpha-D-glucopyranose 1-phosphate <-> D-glucose-6-phosphate  (system)
   Genes: WP_077496883.1